A KEGG organism pathway
Organism: Streptococcus pneumoniae CGSP14 (serotype 14) (Prokaryotes > Bacteria > Bacilli > Streptococcus)
Derived from the reference map by orthology, which does not show that the pathway is active here.

## Reaction sequence 1
Step 1: UDP-N-acetyl-alpha-D-glucosamine => UDP-2-acetamido-4-dehydro-2,6-dideoxyglucose. UDP-N-acetyl-alpha-D-glucosamine <=> UDP-2-acetamido-4-dehydro-2,6-dideoxyglucose + H2O (R10266, EC 4.2.1.135). Catalysed by UDP-N-acetylglucosamine 4,6-dehydratase: SPCG_0098.
Step 2: UDP-2-acetamido-4-dehydro-2,6-dideoxyglucose => UDP-2-acetamido-4-amino-2,4,6-trideoxy-D-galactose. UDP-2-acetamido-4-dehydro-2,6-dideoxyglucose + L-Glutamate <=> UDP-2-acetamido-4-amino-2,4,6-trideoxy-D-galactose + 2-Oxoglutarate (R13442, EC 2.6.1.-). Catalysed by UDP-4-amino-4,6-dideoxy-N-acetyl-beta-L-altrosamine / UDP-2-acetamido-4-dehydro-2,6-dideoxyglucose transaminase: SPCG_1812.

## Further reactions
  UDP-glucose => UDP-glucuronate. UDP-glucose + H2O + 2 NAD+ <=> UDP-glucuronate + 2 NADH + 2 H+ (R00286, EC 1.1.1.22). Catalysed by UDPglucose 6-dehydrogenase: ugd (SPCG_0142).
  N-Acetylneuraminate => N-Acetyl-D-mannosamine. N-Acetylneuraminate <=> N-Acetyl-D-mannosamine + Pyruvate (R01811, EC 4.1.3.3). Catalysed by N-acetylneuraminate lyase: SPCG_0850, SPCG_1648.
  D-Glucose 1-phosphate <=> UDP-glucose. UTP + D-Glucose 1-phosphate <=> Diphosphate + UDP-glucose (R00289, EC 2.7.7.9). Catalysed by UTP--glucose-1-phosphate uridylyltransferase: galU (SPCG_2058).
  N-Acetyl-alpha-D-glucosamine 1-phosphate => UDP-N-acetyl-alpha-D-glucosamine. UTP + N-Acetyl-alpha-D-glucosamine 1-phosphate <=> Diphosphate + UDP-N-acetyl-alpha-D-glucosamine (R00416, EC 2.7.7.23). Catalysed by bifunctional UDP-N-acetylglucosamine pyrophosphorylase / glucosamine-1-phosphate N-acetyltransferase: gcaD (SPCG_0962).

The pathway described above: O-Antigen nucleotide sugar biosynthesis - Streptococcus pneumoniae CGSP14 (serotype 14)
KEGG pathway spw00541
Class: Metabolism > Glycan biosynthesis and metabolism

## Modules complete in this genome
  UDP-D-FucNAc4N biosynthesis, UDP-GlcNAc => UDP-D-FucNAc4N (M01037)
